Polyketide sugar unit biosynthesis in Cyanobacterium aponinum (strain PCC 10605)
Subsystem of Path2Models BMID000000142832, a genome-scale metabolic model of Cyanobacterium aponinum (strain PCC 10605). It holds 4 reactions and 5 genes.
The model assigns no subsystems; reactions are grouped by the KEGG pathway of their KEGG reaction, so a group may be only a fragment of its pathway. Arrows are two-way because the pipeline did not curate directions.

1. dTDP-6-deoxy-L-talose:NADP+ 4-oxidoreductase, EC 1.1.1.133, 1.1.1.134
   H(+) + dTDP-4-dehydro-6-deoxy-L-mannose(2-) + NADPH <=> NADP(+) + dTDP-6-deoxy-beta-L-mannose  (intracellular)
   Genes: Cyan10605_0955

2. dTDP-4-dehydro-6-deoxy-D-glucose 3,5-epimerase, EC 5.1.3.13
   dTDP-4-dehydro-6-deoxy-L-mannose(2-) <=> dTDP-4-dehydro-6-deoxy-alpha-D-glucose  (intracellular)
   Genes: Cyan10605_1793

3. dTDPglucose 4,6-hydro-lyase, EC 4.2.1.46
   H2O + dTDP-4-dehydro-6-deoxy-alpha-D-glucose <=> dTDP-alpha-D-glucose  (intracellular)
   Genes: Cyan10605_0544 or Cyan10605_3290

4. dTTP:alpha-D-glucose-1-phosphate thymidylyltransferase, EC 2.7.7.24, 2.7.7.33
   H(+) + diphosphate(3-) + dTDP-alpha-D-glucose <=> H(+) + dTTP(3-) + alpha-D-glucose 1-phosphate(2-)  (intracellular)
   Genes: Cyan10605_1786

Genes: Cyan10605_0955, Cyan10605_1793, Cyan10605_0544, Cyan10605_3290, Cyan10605_1786